One subsystem of AGORA2 Enterococcus faecium CRL1879, a genome-scale metabolic model of Enterococcus faecium CRL1879, version 2.01: 11 reactions and 14 genes.

1. 3-deoxy-D-arabino-heptulosonate 7-phosphate synthetase, EC 4.1.2.15
   D-Erythrose 4-phosphate + Water + Phosphoenolpyruvate -> 2-Dehydro-3-deoxy-D-arabino-heptonate 7-phosphate + hydrogenphosphate  (cytosol)
   Genes: I131_09215 and unknown genes
   MetaNetX MNXR1486

2. 3-dehydroquinate synthase, EC 4.2.3.4
   2-Dehydro-3-deoxy-D-arabino-heptonate 7-phosphate -> 3-Dehydroquinate + hydrogenphosphate  (cytosol)
   Genes: I131_09220
   MetaNetX MNXR1594

3. 3-dehydroquinate dehydratase, irreversible, EC 4.2.1.10
   3-Dehydroquinate -> 3-Dehydroshikimate + Water  (cytosol)
   Genes: I131_08835
   MetaNetX MNXR55233

4. shikimate dehydrogenase, EC 1.1.1.25
   3-Dehydroshikimate + proton + Nicotinamide adenine dinucleotide phosphate - reduced <-> Nicotinamide adenine dinucleotide phosphate + Shikimate  (cytosol)
   Genes: I131_01480
   MetaNetX MNXR55917

5. shikimate kinase, EC 2.7.1.71
   ATP + Shikimate -> ADP + proton + Shikimate 5-phosphate  (cytosol)
   Genes: 1295527.3.1180_1.peg
   MetaNetX MNXR4842

6. 3-phosphoshikimate 1-carboxyvinyltransferase, EC 2.5.1.19
   Phosphoenolpyruvate + Shikimate 5-phosphate <-> 5-O-(1-Carboxyvinyl)-3-phosphoshikimate + hydrogenphosphate  (cytosol)
   Genes: 1295527.3.1179_6.peg
   MetaNetX MNXR4464

7. chorismate synthase, EC 4.2.3.5
   5-O-(1-Carboxyvinyl)-3-phosphoshikimate -> chorismate + hydrogenphosphate  (cytosol)
   Genes: 1295527.3.1177_9.peg
   MetaNetX MNXR1160

8. chorismate mutase, EC 5.4.99.5
   chorismate -> Prephenate  (cytosol)
   Genes: 1295527.3.1977_10.peg
   MetaNetX MNXR1159

9. L-arogenate:2-oxoglutarate aminotransferase, EC 2.6.1.57
   L-Arogenate + Oxaloacetate <-> L-aspartate + Prephenate  (cytosol)
   Genes: 1295527.3.1774_21.peg or 1295527.3.2794_18.peg or 1295527.3.302_21.peg or 1295527.3.754_21.peg or 1295527.3.964_21.peg
   MetaNetX MNXR8691

10. prephenate dehydratase, EC 4.2.1.51
   proton + Prephenate -> Carbon dioxide + Water + keto-phenylpyruvate  (cytosol)
   Genes: 1295527.3.1181_13.peg
   MetaNetX MNXR4404

11. Phenylalanine Transaminase, EC 2.6.1.1, 2.6.1.42, 2.6.1.5, 2.6.1.57, 2.6.1.58, 2.6.1.9
   2-Oxoglutarate + L-phenylalanine <-> L-glutamate + keto-phenylpyruvate  (cytosol)
   Genes: 1295527.3.1774_21.peg or 1295527.3.2794_18.peg or 1295527.3.302_21.peg or 1295527.3.754_21.peg or 1295527.3.964_21.peg
   Rhea 25155; KEGG R00694; MetaNetX MNXR102631

Genes: 1295527.3.1977_10.peg, 1295527.3.1177_9.peg, I131_09215, I131_09220, I131_08835, 1295527.3.1774_21.peg, 1295527.3.2794_18.peg, 1295527.3.302_21.peg, 1295527.3.754_21.peg, 1295527.3.964_21.peg, 1295527.3.1181_13.peg, 1295527.3.1179_6.peg, I131_01480, 1295527.3.1180_1.peg

Subsystem: Phenylalanine metabolism